Cardiolipin Biosynthesis CL(20:5(5Z,8Z,11Z,14Z,17Z)/14:0/20:5(5Z,8Z,11Z,14Z,17Z)/20:3(11Z,14Z,17Z)) (SMP0308218)

Organism: Mus musculus
Category: Metabolite Pathway / Metabolic

Summary:
Cardiolipin (CL) is an important component of the inner mitochondrial membrane where it constitutes about 20% of the total lipid composition. It is essential for the optimal function of numerous enzymes that are involved in mitochondrial energy metabolism (Wikipedia). Cardiolipin biosynthesis occurs mainly in the mitochondria, but there also exists an alternative synthesis route for CDP-diacylglycerol that takes place in the endoplasmic reticulum. This second route may supplement this pathway. All membrane-localized enzymes are coloured dark green in the image. First, dihydroxyacetone phosphate (or glycerone phosphate) from glycolysis is used by the cytosolic enzyme glycerol-3-phosphate dehydrogenase [NAD(+)] to synthesize sn-glycerol 3-phosphate. Second, the mitochondrial outer membrane enzyme glycerol-3-phosphate acyltransferase esterifies an acyl-group to the sn-1 position of sn-glycerol 3-phosphate to form 1-acyl-sn-glycerol 3-phosphate (lysophosphatidic acid or LPA). Third, the enzyme 1-acyl-sn-glycerol-3-phosphate acyltransferase converts LPA into phosphatidic acid (PA or 1,2-diacyl-sn-glycerol 3-phosphate) by esterifying an acyl-group to the sn-2 position of the glycerol backbone. PA is then transferred to the inner mitochondrial membrane to continue cardiolipin synthesis. Fourth, magnesium-dependent phosphatidate cytidylyltransferase catalyzes the conversion of PA into CDP-diacylglycerol. Fifth, CDP-diacylglycerol--glycerol-3-phosphate 3-phosphatidyltransferase synthesizes phosphatidylglycerophosphate (PGP). Sixth, phosphatidylglycerophosphatase and protein-tyrosine phosphatase dephosphorylates PGP to form phosphatidylglycerol (PG). Last, cardiolipin synthase catalyzes the synthesis of cardiolipin by transferring a phosphatidyl group from a second CDP-diacylglycerol to PG. It requires a divalent metal cation cofactor.

Proteins:
Glycerol-3-phosphate dehydrogenase [NAD(+)], cytoplasmic (Gpd1, P13707); Glycerol-3-phosphate dehydrogenase [NAD(+)], cytoplasmic (Gpd1, Q5DTS5); 1-Acyl-sn-glycerol-3-phosphate acyltransferase epsilon (Agpat5, Q9D1E8); 1-acyl-sn-glycerol-3-phosphate acyltransferase epsilon (Agpat5, Q8CGN6); Phosphatidate cytidylyltransferase 2 (Cds2, Q99L43); Phosphatidate cytidylyltransferase 2 (Cds2, Q6NSU1); CDP-diacylglycerol--glycerol-3-phosphate 3-phosphatidyltransferase, mitochondrial (Pgs1, Q8BHF7); CDP-diacylglycerol--glycerol-3-phosphate 3-phosphatidyltransferase, mitochondrial (Pgs1, Q8R4R7); Phosphatidylglycerophosphatase and protein-tyrosine phosphatase 1 (Ptpmt1, Q66GT5); Phosphatidylglycerophosphatase and protein-tyrosine phosphatase 1 (Ptpmt1, Q9D622); Glycerol-3-phosphate acyltransferase; Cardiolipin synthase

Genes in the diagram:
Gpam, Crls1

Metabolites:
Coenzyme A; Cytidine monophosphate; Cytidine triphosphate; Dihydroxyacetone phosphate; Eicosapentaenoyl-CoA; Glycerol 3-phosphate; Hydrogen Ion; LysoPA(20:5(5Z,8Z,11Z,14Z,17Z)/0:0); NAD; NADH; PA(20:5(5Z,8Z,11Z,14Z,17Z)/14:0); PG(16:0/16:0); Phosphate; Pyrophosphate; Tetradecanoyl-CoA ; Water

Reactions among these elements:
1. Dihydroxyacetone phosphate + NADH => Glycerol 3-phosphate + NAD; catalyst: Glycerol-3-phosphate dehydrogenase [NAD(+)], cytoplasmic (Gpd1)
2. Eicosapentaenoyl-CoA + Glycerol 3-phosphate => Coenzyme A + LysoPA(20:5(5Z,8Z,11Z,14Z,17Z)/0:0); catalyst: Glycerol-3-phosphate acyltransferase (Gpam)

References:
PMID 3027100, PMID 3755721, PMID 3015943, PMID 1721057, PMID 16682971, PMID 16141072